One subsystem of AGORA 1.03 Kingella oralis ATCC 51147, a genome-scale metabolic model of Kingella oralis ATCC 51147: 3 reactions and 2 genes.

1. Myo-Inositol 1-Phosphatase, EC 3.1.3.25
   H2O + 1D-myo-inositol 1-phosphate(2-) => myo-inositol + phosphate  (cytosol)
   Genes: g.2656.peg.1907 or g.2656.peg.350

2. Myo-Inositol 3-Phosphatase, EC 3.1.3.25
   H2O + 1D-myo-inositol 3-phosphate(2-) => myo-inositol + phosphate  (cytosol)
   Genes: g.2656.peg.350 or g.2656.peg.1907

3. Myo-Inositol 4-Phosphatase, EC 3.1.3.25
   H2O + 1D-myo-inositol 4-phosphate(2-) => myo-inositol + phosphate  (cytosol)
   Genes: g.2656.peg.350 or g.2656.peg.1907

Subsystem: Inositol phosphate metabolism